One subsystem of ecModel (SysBioChalmers/EnzymeConstrained_humanModels), a genome-scale metabolic model of Homo sapiens: 293 reactions and 6 genes (part 1 of 2).

1. HMR_2778
   L-carnitine [cytosol] + O-acetylcarnitine [endoplasmic reticulum] => L-carnitine [endoplasmic reticulum] + O-acetylcarnitine [cytosol]
   Genes: SLC22A5

2. HMR_2825
   L-carnitine [endoplasmic reticulum] + L-oleoylcarnitine [cytosol] => L-carnitine [cytosol] + L-oleoylcarnitine [endoplasmic reticulum]
   Genes: SLC22A5

3. HMR_2783
   L-carnitine [cytosol] + malonyl-carnitin [endoplasmic reticulum] => L-carnitine [endoplasmic reticulum] + malonyl-carnitin [cytosol]
   Genes: SLC25A20 or SLC25A29

4. HMR_2829
   (9E)-octadecenoylcarnitine [cytosol] + L-carnitine [endoplasmic reticulum] => (9E)-octadecenoylcarnitine [endoplasmic reticulum] + L-carnitine [cytosol]
   Genes: SLC22A5

5. (No1)
   (9E)-octadecenoylcarnitine [endoplasmic reticulum] + CoA [endoplasmic reticulum] + 7.215e-06 prot_P43155 [extracellular] => (9E)-octadecenoyl-CoA [endoplasmic reticulum] + L-carnitine [endoplasmic reticulum]
   Genes: CRAT

6. HMR_2833
   (6Z,9Z)-octadecadienoylcarnitine [cytosol] + L-carnitine [endoplasmic reticulum] => (6Z,9Z)-octadecadienoylcarnitine [endoplasmic reticulum] + L-carnitine [cytosol]
   Genes: SLC22A5

7. (No1)
   (6Z,9Z)-octadecadienoylcarnitine [endoplasmic reticulum] + CoA [endoplasmic reticulum] + 7.215e-06 prot_P43155 [extracellular] => (6Z,9Z)-octadecadienoyl-CoA [endoplasmic reticulum] + L-carnitine [endoplasmic reticulum]
   Genes: CRAT

8. HMR_2845
   (8Z,11Z)-eicosadienoylcarnitine [cytosol] + L-carnitine [endoplasmic reticulum] => (8Z,11Z)-eicosadienoylcarnitine [endoplasmic reticulum] + L-carnitine [cytosol]
   Genes: SLC22A5

9. (reversible)
   (8Z,11Z)-eicosadienoylcarnitine [endoplasmic reticulum] + L-carnitine [cytosol] => (8Z,11Z)-eicosadienoylcarnitine [cytosol] + L-carnitine [endoplasmic reticulum]
   Genes: SLC22A5

10. HMR_2847
   (5Z,8Z,11Z)-eicosatrienoylcarnitine [cytosol] + L-carnitine [endoplasmic reticulum] => (5Z,8Z,11Z)-eicosatrienoylcarnitine [endoplasmic reticulum] + L-carnitine [cytosol]
   Genes: SLC22A5

11. (reversible)
   (5Z,8Z,11Z)-eicosatrienoylcarnitine [endoplasmic reticulum] + L-carnitine [cytosol] => (5Z,8Z,11Z)-eicosatrienoylcarnitine [cytosol] + L-carnitine [endoplasmic reticulum]
   Genes: SLC22A5

12. HMR 2861
   (6Z,9Z,12Z,15Z)-octadecatetraenoylcarnitine [cytosol] + L-carnitine [endoplasmic reticulum] => (6Z,9Z,12Z,15Z)-octadecatetraenoylcarnitine [endoplasmic reticulum] + L-carnitine [cytosol]
   Genes: SLC22A5

13. (reversible)
   (6Z,9Z,12Z,15Z)-octadecatetraenoylcarnitine [endoplasmic reticulum] + L-carnitine [cytosol] => (6Z,9Z,12Z,15Z)-octadecatetraenoylcarnitine [cytosol] + L-carnitine [endoplasmic reticulum]
   Genes: SLC22A5

14. HMR_2863
   (8Z,11Z,14Z,17Z)-eicosatetraenoylcarnitine [cytosol] + L-carnitine [endoplasmic reticulum] => (8Z,11Z,14Z,17Z)-eicosatetraenoylcarnitine [endoplasmic reticulum] + L-carnitine [cytosol]
   Genes: SLC22A5

15. (reversible)
   (8Z,11Z,14Z,17Z)-eicosatetraenoylcarnitine [endoplasmic reticulum] + L-carnitine [cytosol] => (8Z,11Z,14Z,17Z)-eicosatetraenoylcarnitine [cytosol] + L-carnitine [endoplasmic reticulum]
   Genes: SLC22A5

16. HMR 2865
   (5Z,8Z,11Z,14Z,17Z)-eicosapentaenoylcarnitine [cytosol] + L-carnitine [endoplasmic reticulum] => (5Z,8Z,11Z,14Z,17Z)-eicosapentaenoylcarnitine [endoplasmic reticulum] + L-carnitine [cytosol]
   Genes: SLC22A5

17. (reversible)
   (5Z,8Z,11Z,14Z,17Z)-eicosapentaenoylcarnitine [endoplasmic reticulum] + L-carnitine [cytosol] => (5Z,8Z,11Z,14Z,17Z)-eicosapentaenoylcarnitine [cytosol] + L-carnitine [endoplasmic reticulum]
   Genes: SLC22A5

18. HMR_2867
   (7Z,10Z,13Z,16Z,19Z)-docosapentaenoylcarnitine [cytosol] + L-carnitine [endoplasmic reticulum] => (7Z,10Z,13Z,16Z,19Z)-docosapentaenoylcarnitine [endoplasmic reticulum] + L-carnitine [cytosol]
   Genes: SLC22A5

19. (reversible)
   (7Z,10Z,13Z,16Z,19Z)-docosapentaenoylcarnitine [endoplasmic reticulum] + L-carnitine [cytosol] => (7Z,10Z,13Z,16Z,19Z)-docosapentaenoylcarnitine [cytosol] + L-carnitine [endoplasmic reticulum]
   Genes: SLC22A5

20. HMR_2871
   (11Z,14Z,17Z)-eicosatrienoylcarnitine [cytosol] + L-carnitine [endoplasmic reticulum] => (11Z,14Z,17Z)-eicosatrienoylcarnitine [endoplasmic reticulum] + L-carnitine [cytosol]
   Genes: SLC22A5

21. (reversible)
   (11Z,14Z,17Z)-eicosatrienoylcarnitine [endoplasmic reticulum] + L-carnitine [cytosol] => (11Z,14Z,17Z)-eicosatrienoylcarnitine [cytosol] + L-carnitine [endoplasmic reticulum]
   Genes: SLC22A5

22. HMR_2873
   13,16,19-docosatrienoylcarnitine [cytosol] + L-carnitine [endoplasmic reticulum] => 13,16,19-docosatrienoylcarnitine [endoplasmic reticulum] + L-carnitine [cytosol]
   Genes: SLC22A5

23. (reversible)
   13,16,19-docosatrienoylcarnitine [endoplasmic reticulum] + L-carnitine [cytosol] => 13,16,19-docosatrienoylcarnitine [cytosol] + L-carnitine [endoplasmic reticulum]
   Genes: SLC22A5

24. HMR_2875
   10,13,16,19-docosatetraenoylcarnitine [cytosol] + L-carnitine [endoplasmic reticulum] => 10,13,16,19-docosatetraenoylcarnitine [endoplasmic reticulum] + L-carnitine [cytosol]
   Genes: SLC22A5

25. (reversible)
   10,13,16,19-docosatetraenoylcarnitine [endoplasmic reticulum] + L-carnitine [cytosol] => 10,13,16,19-docosatetraenoylcarnitine [cytosol] + L-carnitine [endoplasmic reticulum]
   Genes: SLC22A5

26. HMR_2878
   12,15,18,21-tetracosatetraenoylcarnitine [cytosol] + L-carnitine [endoplasmic reticulum] => 12,15,18,21-tetracosatetraenoylcarnitine [endoplasmic reticulum] + L-carnitine [cytosol]
   Genes: SLC22A5

27. (reversible)
   12,15,18,21-tetracosatetraenoylcarnitine [endoplasmic reticulum] + L-carnitine [cytosol] => 12,15,18,21-tetracosatetraenoylcarnitine [cytosol] + L-carnitine [endoplasmic reticulum]
   Genes: SLC22A5

28. HMR_2898
   (4Z,7Z,10Z,13Z,16Z)-docosapentaenoylcarnitine [cytosol] + L-carnitine [endoplasmic reticulum] => (4Z,7Z,10Z,13Z,16Z)-docosapentaenoylcarnitine [endoplasmic reticulum] + L-carnitine [cytosol]
   Genes: SLC22A5

29. (reversible)
   (4Z,7Z,10Z,13Z,16Z)-docosapentaenoylcarnitine [endoplasmic reticulum] + L-carnitine [cytosol] => (4Z,7Z,10Z,13Z,16Z)-docosapentaenoylcarnitine [cytosol] + L-carnitine [endoplasmic reticulum]
   Genes: SLC22A5

30. HMR_2902
   (13Z,16Z)-docosadienoylcarnitine [cytosol] + L-carnitine [endoplasmic reticulum] => (13Z,16Z)-docosadienoylcarnitine [endoplasmic reticulum] + L-carnitine [cytosol]
   Genes: SLC22A5

31. (reversible)
   (13Z,16Z)-docosadienoylcarnitine [endoplasmic reticulum] + L-carnitine [cytosol] => (13Z,16Z)-docosadienoylcarnitine [cytosol] + L-carnitine [endoplasmic reticulum]
   Genes: SLC22A5

32. HMR_2904
   10,13,16-docosatrienoylcarnitine [cytosol] + L-carnitine [endoplasmic reticulum] => 10,13,16-docosatrienoylcarnitine [endoplasmic reticulum] + L-carnitine [cytosol]
   Genes: SLC22A5

33. (reversible)
   10,13,16-docosatrienoylcarnitine [endoplasmic reticulum] + L-carnitine [cytosol] => 10,13,16-docosatrienoylcarnitine [cytosol] + L-carnitine [endoplasmic reticulum]
   Genes: SLC22A5

34. HMR_2913
   (15Z)-tetracosenoylcarnitine [cytosol] + L-carnitine [endoplasmic reticulum] => (15Z)-tetracosenoylcarnitine [endoplasmic reticulum] + L-carnitine [cytosol]
   Genes: SLC22A5

35. (reversible)
   (15Z)-tetracosenoylcarnitine [endoplasmic reticulum] + L-carnitine [cytosol] => (15Z)-tetracosenoylcarnitine [cytosol] + L-carnitine [endoplasmic reticulum]
   Genes: SLC22A5

36. (reversible) (arm)
   (15Z)-tetracosenoylcarnitine + CoA => pmet_HMR_2912_REV  (cytosol)
   Genes: CPT1A or CPT1B

37. (reversible) (No1)
   0.0057438 prot_P50416 [extracellular] + pmet_HMR_2912_REV [cytosol] => (15Z)-tetracosenoyl-CoA [cytosol] + L-carnitine [cytosol]
   Genes: CPT1A

38. (arm)
   (15Z)-tetracosenoyl-CoA + L-carnitine => pmet_HMR_2912  (cytosol)
   Genes: CPT1A or CPT1B

39. (No1)
   0.0057438 prot_P50416 [extracellular] + pmet_HMR_2912 [cytosol] => (15Z)-tetracosenoylcarnitine [cytosol] + CoA [cytosol]
   Genes: CPT1A

40. (No2)
   0.0057438 prot_Q92523 [extracellular] + pmet_HMR_2912 [cytosol] => (15Z)-tetracosenoylcarnitine [cytosol] + CoA [cytosol]
   Genes: CPT1B

41. HMR_2787
   dodecanoylcarnitine [endoplasmic reticulum] + L-carnitine [cytosol] => dodecanoylcarnitine [cytosol] + L-carnitine [endoplasmic reticulum]
   Genes: SLC22A5

42. (reversible)
   dodecanoylcarnitine [cytosol] + L-carnitine [endoplasmic reticulum] => dodecanoylcarnitine [endoplasmic reticulum] + L-carnitine [cytosol]
   Genes: SLC22A5

43. (No1)
   CoA [endoplasmic reticulum] + dodecanoylcarnitine [endoplasmic reticulum] + 7.215e-06 prot_P43155 [extracellular] => lauroyl-CoA [endoplasmic reticulum] + L-carnitine [endoplasmic reticulum]
   Genes: CRAT

44. (reversible) (No1)
   lauroyl-CoA [endoplasmic reticulum] + L-carnitine [endoplasmic reticulum] + 7.215e-06 prot_P43155 [extracellular] => CoA [endoplasmic reticulum] + dodecanoylcarnitine [endoplasmic reticulum]
   Genes: CRAT

45. HMR_2922
   (9Z,12Z,15Z,18Z,21Z)-tetracosapentaenoylcarnitine [cytosol] + L-carnitine [endoplasmic reticulum] => (9Z,12Z,15Z,18Z,21Z)-tetracosapentaenoylcarnitine [endoplasmic reticulum] + L-carnitine [cytosol]
   Genes: SLC22A5

46. (reversible)
   (9Z,12Z,15Z,18Z,21Z)-tetracosapentaenoylcarnitine [endoplasmic reticulum] + L-carnitine [cytosol] => (9Z,12Z,15Z,18Z,21Z)-tetracosapentaenoylcarnitine [cytosol] + L-carnitine [endoplasmic reticulum]
   Genes: SLC22A5

47. (reversible) (arm)
   (9Z,12Z,15Z,18Z,21Z)-tetracosapentaenoylcarnitine + CoA => pmet_HMR_2921_REV  (cytosol)
   Genes: CPT1A or CPT1B

48. (reversible) (No1)
   0.0057438 prot_P50416 [extracellular] + pmet_HMR_2921_REV [cytosol] => (9Z,12Z,15Z,18Z,21Z)-tetracosapentaenoyl-CoA [cytosol] + L-carnitine [cytosol]
   Genes: CPT1A

49. (arm)
   (9Z,12Z,15Z,18Z,21Z)-tetracosapentaenoyl-CoA + L-carnitine => pmet_HMR_2921  (cytosol)
   Genes: CPT1A or CPT1B

50. (No1)
   0.0057438 prot_P50416 [extracellular] + pmet_HMR_2921 [cytosol] => (9Z,12Z,15Z,18Z,21Z)-tetracosapentaenoylcarnitine [cytosol] + CoA [cytosol]
   Genes: CPT1A

51. (No2)
   0.0057438 prot_Q92523 [extracellular] + pmet_HMR_2921 [cytosol] => (9Z,12Z,15Z,18Z,21Z)-tetracosapentaenoylcarnitine [cytosol] + CoA [cytosol]
   Genes: CPT1B

52. HMR_2789
   L-carnitine [cytosol] + tridecanoylcarnitine [endoplasmic reticulum] => L-carnitine [endoplasmic reticulum] + tridecanoylcarnitine [cytosol]
   Genes: SLC22A5

53. HMR_2925
   (9Z,12Z,15Z,18Z)-tetracosatetraenoylcarnitine [cytosol] + L-carnitine [endoplasmic reticulum] => (9Z,12Z,15Z,18Z)-tetracosatetraenoylcarnitine [endoplasmic reticulum] + L-carnitine [cytosol]
   Genes: SLC22A5

54. (reversible)
   (9Z,12Z,15Z,18Z)-tetracosatetraenoylcarnitine [endoplasmic reticulum] + L-carnitine [cytosol] => (9Z,12Z,15Z,18Z)-tetracosatetraenoylcarnitine [cytosol] + L-carnitine [endoplasmic reticulum]
   Genes: SLC22A5

55. (reversible) (arm)
   (9Z,12Z,15Z,18Z)-tetracosatetraenoylcarnitine + CoA => pmet_HMR_2924_REV  (cytosol)
   Genes: CPT1A or CPT1B

56. (reversible) (No1)
   0.0057438 prot_P50416 [extracellular] + pmet_HMR_2924_REV [cytosol] => (9Z,12Z,15Z,18Z)-tetracosatetraenoyl-CoA [cytosol] + L-carnitine [cytosol]
   Genes: CPT1A

57. (arm)
   (9Z,12Z,15Z,18Z)-tetracosatetraenoyl-CoA + L-carnitine => pmet_HMR_2924  (cytosol)
   Genes: CPT1A or CPT1B

58. (No1)
   0.0057438 prot_P50416 [extracellular] + pmet_HMR_2924 [cytosol] => (9Z,12Z,15Z,18Z)-tetracosatetraenoylcarnitine [cytosol] + CoA [cytosol]
   Genes: CPT1A

59. (No2)
   0.0057438 prot_Q92523 [extracellular] + pmet_HMR_2924 [cytosol] => (9Z,12Z,15Z,18Z)-tetracosatetraenoylcarnitine [cytosol] + CoA [cytosol]
   Genes: CPT1B

60. HMR_2791
   L-carnitine [cytosol] + tetradecanoylcarnitine [endoplasmic reticulum] => L-carnitine [endoplasmic reticulum] + tetradecanoylcarnitine [cytosol]
   Genes: SLC22A5

61. HMR_2928
   (6Z,9Z,12Z,15Z,18Z)-tetracosapentaenoylcarnitine [cytosol] + L-carnitine [endoplasmic reticulum] => (6Z,9Z,12Z,15Z,18Z)-tetracosapentaenoylcarnitine [endoplasmic reticulum] + L-carnitine [cytosol]
   Genes: SLC22A5

62. (reversible)
   (6Z,9Z,12Z,15Z,18Z)-tetracosapentaenoylcarnitine [endoplasmic reticulum] + L-carnitine [cytosol] => (6Z,9Z,12Z,15Z,18Z)-tetracosapentaenoylcarnitine [cytosol] + L-carnitine [endoplasmic reticulum]
   Genes: SLC22A5

63. (reversible) (arm)
   (6Z,9Z,12Z,15Z,18Z)-tetracosapentaenoylcarnitine + CoA => pmet_HMR_2927_REV  (cytosol)
   Genes: CPT1A or CPT1B

64. (reversible) (No1)
   0.0057438 prot_P50416 [extracellular] + pmet_HMR_2927_REV [cytosol] => (6Z,9Z,12Z,15Z,18Z)-tetracosapentaenoyl-CoA [cytosol] + L-carnitine [cytosol]
   Genes: CPT1A

65. (arm)
   (6Z,9Z,12Z,15Z,18Z)-tetracosapentaenoyl-CoA + L-carnitine => pmet_HMR_2927  (cytosol)
   Genes: CPT1A or CPT1B

66. (No1)
   0.0057438 prot_P50416 [extracellular] + pmet_HMR_2927 [cytosol] => (6Z,9Z,12Z,15Z,18Z)-tetracosapentaenoylcarnitine [cytosol] + CoA [cytosol]
   Genes: CPT1A

67. (No2)
   0.0057438 prot_Q92523 [extracellular] + pmet_HMR_2927 [cytosol] => (6Z,9Z,12Z,15Z,18Z)-tetracosapentaenoylcarnitine [cytosol] + CoA [cytosol]
   Genes: CPT1B

68. HMR_2793
   L-carnitine [cytosol] + tetradecenoylcarnitine(5) [endoplasmic reticulum] => L-carnitine [endoplasmic reticulum] + tetradecenoylcarnitine(5) [cytosol]
   Genes: SLC22A5

69. HMR_2931
   (6Z,9Z,12Z,15Z,18Z,21Z)-tetracosahexaenoylcarnitine [cytosol] + L-carnitine [endoplasmic reticulum] => (6Z,9Z,12Z,15Z,18Z,21Z)-tetracosahexaenoylcarnitine [endoplasmic reticulum] + L-carnitine [cytosol]
   Genes: SLC22A5

70. (reversible)
   (6Z,9Z,12Z,15Z,18Z,21Z)-tetracosahexaenoylcarnitine [endoplasmic reticulum] + L-carnitine [cytosol] => (6Z,9Z,12Z,15Z,18Z,21Z)-tetracosahexaenoylcarnitine [cytosol] + L-carnitine [endoplasmic reticulum]
   Genes: SLC22A5

71. (reversible) (arm)
   (6Z,9Z,12Z,15Z,18Z,21Z)-tetracosahexaenoylcarnitine + CoA => pmet_HMR_2930_REV  (cytosol)
   Genes: CPT1A or CPT1B

72. (reversible) (No1)
   0.0057438 prot_P50416 [extracellular] + pmet_HMR_2930_REV [cytosol] => (6Z,9Z,12Z,15Z,18Z,21Z)-tetracosahexaenoyl-CoA [cytosol] + L-carnitine [cytosol]
   Genes: CPT1A

73. (arm)
   (6Z,9Z,12Z,15Z,18Z,21Z)-tetracosahexaenoyl-CoA + L-carnitine => pmet_HMR_2930  (cytosol)
   Genes: CPT1A or CPT1B

74. (No1)
   0.0057438 prot_P50416 [extracellular] + pmet_HMR_2930 [cytosol] => (6Z,9Z,12Z,15Z,18Z,21Z)-tetracosahexaenoylcarnitine [cytosol] + CoA [cytosol]
   Genes: CPT1A

75. (No2)
   0.0057438 prot_Q92523 [extracellular] + pmet_HMR_2930 [cytosol] => (6Z,9Z,12Z,15Z,18Z,21Z)-tetracosahexaenoylcarnitine [cytosol] + CoA [cytosol]
   Genes: CPT1B

76. HMR_2795
   L-carnitine [cytosol] + tetradecenoylcarnitine(7) [endoplasmic reticulum] => L-carnitine [endoplasmic reticulum] + tetradecenoylcarnitine(7) [cytosol]
   Genes: SLC22A5

77. (reversible)
   L-carnitine [endoplasmic reticulum] + O-acetylcarnitine [cytosol] => L-carnitine [cytosol] + O-acetylcarnitine [endoplasmic reticulum]
   Genes: SLC22A5

78. HMR_2797
   L-carnitine [cytosol] + tetradecenoylcarnitine(9) [endoplasmic reticulum] => L-carnitine [endoplasmic reticulum] + tetradecenoylcarnitine(9) [cytosol]
   Genes: SLC22A5

79. (reversible)
   L-carnitine [endoplasmic reticulum] + malonyl-carnitin [cytosol] => L-carnitine [cytosol] + malonyl-carnitin [endoplasmic reticulum]
   Genes: SLC25A20 or SLC25A29

80. HMR_2799
   L-carnitine [cytosol] + pentadecanoylcarnitine [endoplasmic reticulum] => L-carnitine [endoplasmic reticulum] + pentadecanoylcarnitine [cytosol]
   Genes: SLC22A5

81. (reversible)
   L-carnitine [endoplasmic reticulum] + tridecanoylcarnitine [cytosol] => L-carnitine [cytosol] + tridecanoylcarnitine [endoplasmic reticulum]
   Genes: SLC22A5

82. HMR_2801
   L-carnitine [cytosol] + L-palmitoylcarnitine [endoplasmic reticulum] => L-carnitine [endoplasmic reticulum] + L-palmitoylcarnitine [cytosol]
   Genes: SLC22A5

83. (reversible)
   L-carnitine [endoplasmic reticulum] + tetradecanoylcarnitine [cytosol] => L-carnitine [cytosol] + tetradecanoylcarnitine [endoplasmic reticulum]
   Genes: SLC22A5

84. HMR_2805
   hexadecenoylcarnitine(9) [endoplasmic reticulum] + L-carnitine [cytosol] => hexadecenoylcarnitine(9) [cytosol] + L-carnitine [endoplasmic reticulum]
   Genes: SLC22A5

85. (reversible)
   hexadecenoylcarnitine(9) [cytosol] + L-carnitine [endoplasmic reticulum] => hexadecenoylcarnitine(9) [endoplasmic reticulum] + L-carnitine [cytosol]
   Genes: SLC22A5

86. (reversible) (No1)
   CoA [endoplasmic reticulum] + hexadecenoylcarnitine(9) [endoplasmic reticulum] + 7.215e-06 prot_P43155 [extracellular] => 7-hexadecenoyl-CoA [endoplasmic reticulum] + L-carnitine [endoplasmic reticulum]
   Genes: CRAT

87. (No1)
   7-hexadecenoyl-CoA [endoplasmic reticulum] + L-carnitine [endoplasmic reticulum] + 7.215e-06 prot_P43155 [extracellular] => CoA [endoplasmic reticulum] + hexadecenoylcarnitine(9) [endoplasmic reticulum]
   Genes: CRAT

88. (reversible)
   L-carnitine [endoplasmic reticulum] + tetradecenoylcarnitine(5) [cytosol] => L-carnitine [cytosol] + tetradecenoylcarnitine(5) [endoplasmic reticulum]
   Genes: SLC22A5

89. HMR_2807
   L-carnitine [cytosol] + palmitoleoyl-carnitine [endoplasmic reticulum] => L-carnitine [endoplasmic reticulum] + palmitoleoyl-carnitine [cytosol]
   Genes: SLC22A5

90. (reversible)
   L-carnitine [endoplasmic reticulum] + tetradecenoylcarnitine(7) [cytosol] => L-carnitine [cytosol] + tetradecenoylcarnitine(7) [endoplasmic reticulum]
   Genes: SLC22A5

91. HMR_2811
   heptadecanoylcarnitine [endoplasmic reticulum] + L-carnitine [cytosol] => heptadecanoylcarnitine [cytosol] + L-carnitine [endoplasmic reticulum]
   Genes: SLC22A5

92. (reversible)
   heptadecanoylcarnitine [cytosol] + L-carnitine [endoplasmic reticulum] => heptadecanoylcarnitine [endoplasmic reticulum] + L-carnitine [cytosol]
   Genes: SLC22A5

93. (No1)
   CoA [endoplasmic reticulum] + heptadecanoylcarnitine [endoplasmic reticulum] + 7.215e-06 prot_P43155 [extracellular] => heptadecanoyl-CoA [endoplasmic reticulum] + L-carnitine [endoplasmic reticulum]
   Genes: CRAT

94. (reversible) (No1)
   heptadecanoyl-CoA [endoplasmic reticulum] + L-carnitine [endoplasmic reticulum] + 7.215e-06 prot_P43155 [extracellular] => CoA [endoplasmic reticulum] + heptadecanoylcarnitine [endoplasmic reticulum]
   Genes: CRAT

95. (reversible)
   L-carnitine [endoplasmic reticulum] + tetradecenoylcarnitine(9) [cytosol] => L-carnitine [cytosol] + tetradecenoylcarnitine(9) [endoplasmic reticulum]
   Genes: SLC22A5

96. HMR_2813
   heptadecenoylcarnitine(7) [endoplasmic reticulum] + L-carnitine [cytosol] => heptadecenoylcarnitine(7) [cytosol] + L-carnitine [endoplasmic reticulum]
   Genes: SLC22A5

97. (reversible)
   heptadecenoylcarnitine(7) [cytosol] + L-carnitine [endoplasmic reticulum] => heptadecenoylcarnitine(7) [endoplasmic reticulum] + L-carnitine [cytosol]
   Genes: SLC22A5

98. (reversible) (No1)
   CoA [endoplasmic reticulum] + heptadecenoylcarnitine(7) [endoplasmic reticulum] + 7.215e-06 prot_P43155 [extracellular] => (10Z)-heptadecenoyl-CoA [endoplasmic reticulum] + L-carnitine [endoplasmic reticulum]
   Genes: CRAT

99. (No1)
   (10Z)-heptadecenoyl-CoA [endoplasmic reticulum] + L-carnitine [endoplasmic reticulum] + 7.215e-06 prot_P43155 [extracellular] => CoA [endoplasmic reticulum] + heptadecenoylcarnitine(7) [endoplasmic reticulum]
   Genes: CRAT

100. (reversible)
   L-carnitine [endoplasmic reticulum] + pentadecanoylcarnitine [cytosol] => L-carnitine [cytosol] + pentadecanoylcarnitine [endoplasmic reticulum]
   Genes: SLC22A5

101. HMR_2815
   heptadecenoylcarnitine(8) [endoplasmic reticulum] + L-carnitine [cytosol] => heptadecenoylcarnitine(8) [cytosol] + L-carnitine [endoplasmic reticulum]
   Genes: SLC22A5

102. (reversible)
   heptadecenoylcarnitine(8) [cytosol] + L-carnitine [endoplasmic reticulum] => heptadecenoylcarnitine(8) [endoplasmic reticulum] + L-carnitine [cytosol]
   Genes: SLC22A5

103. (reversible) (No1)
   CoA [endoplasmic reticulum] + heptadecenoylcarnitine(8) [endoplasmic reticulum] + 7.215e-06 prot_P43155 [extracellular] => 9-heptadecenoyl-CoA [endoplasmic reticulum] + L-carnitine [endoplasmic reticulum]
   Genes: CRAT

104. (No1)
   9-heptadecenoyl-CoA [endoplasmic reticulum] + L-carnitine [endoplasmic reticulum] + 7.215e-06 prot_P43155 [extracellular] => CoA [endoplasmic reticulum] + heptadecenoylcarnitine(8) [endoplasmic reticulum]
   Genes: CRAT

105. (reversible)
   L-carnitine [endoplasmic reticulum] + L-palmitoylcarnitine [cytosol] => L-carnitine [cytosol] + L-palmitoylcarnitine [endoplasmic reticulum]
   Genes: SLC22A5

106. HMR 2817
   L-carnitine [cytosol] + stearoylcarnitine [endoplasmic reticulum] => L-carnitine [endoplasmic reticulum] + stearoylcarnitine [cytosol]
   Genes: SLC22A5

107. (reversible)
   L-carnitine [endoplasmic reticulum] + palmitoleoyl-carnitine [cytosol] => L-carnitine [cytosol] + palmitoleoyl-carnitine [endoplasmic reticulum]
   Genes: SLC22A5

108. HMR 2821
   L-carnitine [cytosol] + octadecenoylcarnitine(5) [endoplasmic reticulum] => L-carnitine [endoplasmic reticulum] + octadecenoylcarnitine(5) [cytosol]
   Genes: SLC22A5

109. (reversible)
   L-carnitine [endoplasmic reticulum] + stearoylcarnitine [cytosol] => L-carnitine [cytosol] + stearoylcarnitine [endoplasmic reticulum]
   Genes: SLC22A5

110. HMR_2823
   L-carnitine [cytosol] + octadecenoylcarnitine(7) [endoplasmic reticulum] => L-carnitine [endoplasmic reticulum] + octadecenoylcarnitine(7) [cytosol]
   Genes: SLC22A5

111. (reversible)
   L-carnitine [endoplasmic reticulum] + octadecenoylcarnitine(5) [cytosol] => L-carnitine [cytosol] + octadecenoylcarnitine(5) [endoplasmic reticulum]
   Genes: SLC22A5

112. HMR_2831
   L-carnitine [cytosol] + octadecenoylcarnitine(11) [endoplasmic reticulum] => L-carnitine [endoplasmic reticulum] + octadecenoylcarnitine(11) [cytosol]
   Genes: SLC22A5

113. (reversible)
   L-carnitine [endoplasmic reticulum] + octadecenoylcarnitine(7) [cytosol] => L-carnitine [cytosol] + octadecenoylcarnitine(7) [endoplasmic reticulum]
   Genes: SLC22A5

114. HMR_2835
   L-carnitine [cytosol] + nonadecanoylcarnitine [endoplasmic reticulum] => L-carnitine [endoplasmic reticulum] + nonadecanoylcarnitine [cytosol]
   Genes: SLC22A5

115. (reversible)
   L-carnitine [endoplasmic reticulum] + octadecenoylcarnitine(11) [cytosol] => L-carnitine [cytosol] + octadecenoylcarnitine(11) [endoplasmic reticulum]
   Genes: SLC22A5

116. HMR_2837
   eicosanoylcarnitine [endoplasmic reticulum] + L-carnitine [cytosol] => eicosanoylcarnitine [cytosol] + L-carnitine [endoplasmic reticulum]
   Genes: SLC22A5

117. (reversible)
   eicosanoylcarnitine [cytosol] + L-carnitine [endoplasmic reticulum] => eicosanoylcarnitine [endoplasmic reticulum] + L-carnitine [cytosol]
   Genes: SLC22A5

118. (No1)
   CoA [endoplasmic reticulum] + eicosanoylcarnitine [endoplasmic reticulum] + 7.215e-06 prot_P43155 [extracellular] => eicosanoyl-CoA [endoplasmic reticulum] + L-carnitine [endoplasmic reticulum]
   Genes: CRAT

119. (reversible) (No1)
   eicosanoyl-CoA [endoplasmic reticulum] + L-carnitine [endoplasmic reticulum] + 7.215e-06 prot_P43155 [extracellular] => CoA [endoplasmic reticulum] + eicosanoylcarnitine [endoplasmic reticulum]
   Genes: CRAT

120. (reversible)
   L-carnitine [endoplasmic reticulum] + nonadecanoylcarnitine [cytosol] => L-carnitine [cytosol] + nonadecanoylcarnitine [endoplasmic reticulum]
   Genes: SLC22A5

121. HMR_2839
   eicosenoylcarnitine(9) [endoplasmic reticulum] + L-carnitine [cytosol] => eicosenoylcarnitine(9) [cytosol] + L-carnitine [endoplasmic reticulum]
   Genes: SLC22A5

122. (reversible)
   eicosenoylcarnitine(9) [cytosol] + L-carnitine [endoplasmic reticulum] => eicosenoylcarnitine(9) [endoplasmic reticulum] + L-carnitine [cytosol]
   Genes: SLC22A5

123. (reversible) (No1)
   CoA [endoplasmic reticulum] + eicosenoylcarnitine(9) [endoplasmic reticulum] + 7.215e-06 prot_P43155 [extracellular] => (11Z)-eicosenoyl-CoA [endoplasmic reticulum] + L-carnitine [endoplasmic reticulum]
   Genes: CRAT

124. (No1)
   (11Z)-eicosenoyl-CoA [endoplasmic reticulum] + L-carnitine [endoplasmic reticulum] + 7.215e-06 prot_P43155 [extracellular] => CoA [endoplasmic reticulum] + eicosenoylcarnitine(9) [endoplasmic reticulum]
   Genes: CRAT

125. (reversible)
   eicosenoylcarnitine(11) [cytosol] + L-carnitine [endoplasmic reticulum] => eicosenoylcarnitine(11) [endoplasmic reticulum] + L-carnitine [cytosol]
   Genes: SLC22A5

126. HMR_2841
   eicosenoylcarnitine(11) [endoplasmic reticulum] + L-carnitine [cytosol] => eicosenoylcarnitine(11) [cytosol] + L-carnitine [endoplasmic reticulum]
   Genes: SLC22A5

127. (reversible)
   eicosenoylcarnitine(7) [cytosol] + L-carnitine [endoplasmic reticulum] => eicosenoylcarnitine(7) [endoplasmic reticulum] + L-carnitine [cytosol]
   Genes: SLC22A5

128. HMR_2843
   eicosenoylcarnitine(7) [endoplasmic reticulum] + L-carnitine [cytosol] => eicosenoylcarnitine(7) [cytosol] + L-carnitine [endoplasmic reticulum]
   Genes: SLC22A5

129. (reversible)
   heneicosanoylcarnitine [cytosol] + L-carnitine [endoplasmic reticulum] => heneicosanoylcarnitine [endoplasmic reticulum] + L-carnitine [cytosol]
   Genes: SLC22A5

130. HMR_2849
   heneicosanoylcarnitine [endoplasmic reticulum] + L-carnitine [cytosol] => heneicosanoylcarnitine [cytosol] + L-carnitine [endoplasmic reticulum]
   Genes: SLC22A5

131. (reversible)
   docosanoylcarnitine [cytosol] + L-carnitine [endoplasmic reticulum] => docosanoylcarnitine [endoplasmic reticulum] + L-carnitine [cytosol]
   Genes: SLC22A5

132. HMR 2851
   docosanoylcarnitine [endoplasmic reticulum] + L-carnitine [cytosol] => docosanoylcarnitine [cytosol] + L-carnitine [endoplasmic reticulum]
   Genes: SLC22A5

133. (reversible)
   docosenoylcarnitine [cytosol] + L-carnitine [endoplasmic reticulum] => docosenoylcarnitine [endoplasmic reticulum] + L-carnitine [cytosol]
   Genes: SLC22A5

134. HMR_2853
   docosenoylcarnitine [endoplasmic reticulum] + L-carnitine [cytosol] => docosenoylcarnitine [cytosol] + L-carnitine [endoplasmic reticulum]
   Genes: SLC22A5

135. (reversible)
   docosenoylcarnitine(11) [cytosol] + L-carnitine [endoplasmic reticulum] => docosenoylcarnitine(11) [endoplasmic reticulum] + L-carnitine [cytosol]
   Genes: SLC22A5

136. HMR_2855
   docosenoylcarnitine(11) [endoplasmic reticulum] + L-carnitine [cytosol] => docosenoylcarnitine(11) [cytosol] + L-carnitine [endoplasmic reticulum]
   Genes: SLC22A5

137. (reversible)
   L-carnitine [endoplasmic reticulum] + octadecatrienoylcarnitine [cytosol] => L-carnitine [cytosol] + octadecatrienoylcarnitine [endoplasmic reticulum]
   Genes: SLC22A5

138. HMR 2857
   L-carnitine [cytosol] + octadecatrienoylcarnitine [endoplasmic reticulum] => L-carnitine [endoplasmic reticulum] + octadecatrienoylcarnitine [cytosol]
   Genes: SLC22A5

139. (reversible)
   docosahexaenoylcarnitine [cytosol] + L-carnitine [endoplasmic reticulum] => docosahexaenoylcarnitine [endoplasmic reticulum] + L-carnitine [cytosol]
   Genes: SLC22A5

140. HMR_2869
   docosahexaenoylcarnitine [endoplasmic reticulum] + L-carnitine [cytosol] => docosahexaenoylcarnitine [cytosol] + L-carnitine [endoplasmic reticulum]
   Genes: SLC22A5

141. (reversible)
   L-carnitine [endoplasmic reticulum] + linoleic-carnitine [cytosol] => L-carnitine [cytosol] + linoleic-carnitine [endoplasmic reticulum]
   Genes: SLC22A5

142. HMR_2880
   L-carnitine [cytosol] + linoleic-carnitine [endoplasmic reticulum] => L-carnitine [endoplasmic reticulum] + linoleic-carnitine [cytosol]
   Genes: SLC22A5

143. (reversible)
   gamma-linolenoylcarnitine [cytosol] + L-carnitine [endoplasmic reticulum] => gamma-linolenoylcarnitine [endoplasmic reticulum] + L-carnitine [cytosol]
   Genes: SLC22A5

144. HMR 2884
   gamma-linolenoylcarnitine [endoplasmic reticulum] + L-carnitine [cytosol] => gamma-linolenoylcarnitine [cytosol] + L-carnitine [endoplasmic reticulum]
   Genes: SLC22A5

145. (reversible)
   eicosatrienoylcarnitine [cytosol] + L-carnitine [endoplasmic reticulum] => eicosatrienoylcarnitine [endoplasmic reticulum] + L-carnitine [cytosol]
   Genes: SLC22A5

146. HMR 2888
   eicosatrienoylcarnitine [endoplasmic reticulum] + L-carnitine [cytosol] => eicosatrienoylcarnitine [cytosol] + L-carnitine [endoplasmic reticulum]
   Genes: SLC22A5

147. (reversible)
   arachidonyl-carnitine [cytosol] + L-carnitine [endoplasmic reticulum] => arachidonyl-carnitine [endoplasmic reticulum] + L-carnitine [cytosol]
   Genes: SLC22A5

148. HMR_2892
   arachidonyl-carnitine [endoplasmic reticulum] + L-carnitine [cytosol] => arachidonyl-carnitine [cytosol] + L-carnitine [endoplasmic reticulum]
   Genes: SLC22A5

149. (reversible)
   L-carnitine [endoplasmic reticulum] + ocosatetraenoylcarnitine [cytosol] => L-carnitine [cytosol] + ocosatetraenoylcarnitine [endoplasmic reticulum]
   Genes: SLC22A5

150. HMR_2896
   L-carnitine [cytosol] + ocosatetraenoylcarnitine [endoplasmic reticulum] => L-carnitine [endoplasmic reticulum] + ocosatetraenoylcarnitine [cytosol]
   Genes: SLC22A5

151. (reversible)
   eicosadienoylcarnitine [cytosol] + L-carnitine [endoplasmic reticulum] => eicosadienoylcarnitine [endoplasmic reticulum] + L-carnitine [cytosol]
   Genes: SLC22A5

152. HMR_2900
   eicosadienoylcarnitine [endoplasmic reticulum] + L-carnitine [cytosol] => eicosadienoylcarnitine [cytosol] + L-carnitine [endoplasmic reticulum]
   Genes: SLC22A5

153. (reversible)
   L-carnitine [endoplasmic reticulum] + tricosanoylcarnitine [cytosol] => L-carnitine [cytosol] + tricosanoylcarnitine [endoplasmic reticulum]
   Genes: SLC22A5

154. HMR_2907
   L-carnitine [cytosol] + tricosanoylcarnitine [endoplasmic reticulum] => L-carnitine [endoplasmic reticulum] + tricosanoylcarnitine [cytosol]
   Genes: SLC22A5

155. (reversible)
   L-carnitine [endoplasmic reticulum] + tetracosanoylcarnitine [cytosol] => L-carnitine [cytosol] + tetracosanoylcarnitine [endoplasmic reticulum]
   Genes: SLC22A5

156. HMR_2910
   L-carnitine [cytosol] + tetracosanoylcarnitine [endoplasmic reticulum] => L-carnitine [endoplasmic reticulum] + tetracosanoylcarnitine [cytosol]
   Genes: SLC22A5

157. (reversible)
   hexacosanoylcarnitine [cytosol] + L-carnitine [endoplasmic reticulum] => hexacosanoylcarnitine [endoplasmic reticulum] + L-carnitine [cytosol]
   Genes: SLC22A5

158. HMR_2916
   hexacosanoylcarnitine [endoplasmic reticulum] + L-carnitine [cytosol] => hexacosanoylcarnitine [cytosol] + L-carnitine [endoplasmic reticulum]
   Genes: SLC22A5

159. (arm)
   CoA + hexacosanoylcarnitine => pmet_HMR_2915  (cytosol)
   Genes: CPT1A or CPT1B

160. (No1)
   0.0057438 prot_P50416 [extracellular] + pmet_HMR_2915 [cytosol] => hexacosanoyl-CoA [cytosol] + L-carnitine [cytosol]
   Genes: CPT1A

Subsystem: Carnitine shuttle (endoplasmic reticular)